Dioxin degradation - Metallosphaera sedula MJ1HA
KEGG pathway memj00621
Organism: Metallosphaera sedula MJ1HA (Prokaryotes > Archaea > Thermoproteota > Metallosphaera)
Genes are placed on KEGG's reference pathway by orthology. The organism may not use every step.
Class: Metabolism > Xenobiotics biodegradation and metabolism

## Reactions
* cis-2,3-Dihydro-2,3-dihydroxybiphenyl => Biphenyl-2,3-diol. cis-2,3-Dihydro-2,3-dihydroxybiphenyl + NAD+ <=> Biphenyl-2,3-diol + NADH + H+ (R05239, EC 1.3.1.56). Catalysed by cis-2,3-dihydrobiphenyl-2,3-diol dehydrogenase: MJ1HA_1405.
* cis-2,3-Dihydro-2,3-dihydroxy-4'-chlorobiphenyl => 2,3-Dihydroxy-4'-chlorobiphenyl. cis-2,3-Dihydro-2,3-dihydroxy-4'-chlorobiphenyl + NAD+ <=> 2,3-Dihydroxy-4'-chlorobiphenyl + NADH + H+ (R05241, EC 1.3.1.56). Catalysed by cis-2,3-dihydrobiphenyl-2,3-diol dehydrogenase: MJ1HA_1405.
